One subsystem of v4.1.2 (Halion1/dFBA-Y.lipo), a genome-scale metabolic model of Yarrowia lipolytica: 8 reactions and 4 genes.

1. 4-hydroxy-L-threonine synthase, EC 4.2.3.1
   H2O + 4-(phosphonooxy)-L-threonine => phosphate + 4-hydroxy-L-threonine  (cytoplasm)
   Genes: YALI0F23221g
   Evidence: PMID 8082795
   Note: Reaction included due to bidirectional BLAST with S. cerevisiae gene, added by getModelFromHomology

2. phosphoserine transaminase, EC 2.6.1.52
   3-phospho-hydroxypyruvate + L-glutamate => 2-oxoglutarate + 3-phospho-serine  (cytoplasm)
   Genes: YALI0F06468g
   Evidence: PMID 8017107
   Note: Reaction included due to orthology and bidirectional BLAST with S. cerevisiae gene, added by getModelFromHomology

3. pyridoxamine 5'-phosphate oxidase, EC 1.4.3.5
   H2O + oxygen + pyridoxamine 5'-phosphate => ammonium + hydrogen peroxide + pyridoxal 5'-phosphate  (cytoplasm)
   Genes: YALI0D14322g
   Note: Reaction included due to orthology and bidirectional BLAST with S. cerevisiae gene, added by getModelFromHomology

4. pyridoxine 5'-phosphate oxidase, EC 1.4.3.5
   oxygen + pyridoxine 5'-phosphate <=> hydrogen peroxide + pyridoxal 5'-phosphate  (cytoplasm)
   Genes: YALI0D14322g
   Note: Reaction included due to orthology and bidirectional BLAST with S. cerevisiae gene, added by getModelFromHomology

5. pyridoxine oxidase, EC 1.4.3.5
   oxygen + pyridoxine => hydrogen peroxide + pyridoxal  (cytoplasm)
   Genes: YALI0D14322g
   Note: Reaction included due to orthology and bidirectional BLAST with S. cerevisiae gene, added by getModelFromHomology

6. pyridoxal oxidase, EC 1.4.3.5
   ammonium + 2 H2O + 0.5 oxygen + pyridoxal => 2 hydrogen peroxide + pyridoxamine  (cytoplasm)
   Genes: YALI0D14322g
   Note: Reaction included due to orthology and bidirectional BLAST with S. cerevisiae gene, added by getModelFromHomology

7. threonine synthase, EC 4.2.3.1
   H2O + O-phospho-L-homoserine => L-threonine + phosphate  (cytoplasm)
   Genes: YALI0F23221g
   Evidence: PMID 8082795
   Note: Reaction included due to bidirectional BLAST with S. cerevisiae gene, added by getModelFromHomology

8. pyridoxine kinase, EC 2.7.1.35
   ATP + pyridoxine => ADP + H+ + pyridoxine 5'-phosphate  (cytoplasm)
   Genes: YALI0A08668g
   Note: Reaction included due to orthology and bidirectional BLAST with S. cerevisiae gene, added by getModelFromHomology

Genes: YALI0F23221g, YALI0F06468g, YALI0D14322g, YALI0A08668g

Subsystem: Vitamin B6 metabolism